Escherichia_coli_str__K-12_substr__MG1655_SEED_model (Waschina/gapseqEval): Retinol metabolism
Organism: Escherichia coli
6 reactions and 7 genes.
The model file names no subsystems; reactions are grouped by the subsystem or pathway that their identifiers have in BiGG, VMH, KEGG or MetaCyc, so a group may be only a fragment of its pathway.

- Palmitoyl-CoA + Retinol <=> CoA + Retinol palmitate in the cytosol_0. Palmitoyl-CoA:retinol O-acyltransferase (EC 2.3.1.76), encoded by fig|511145.696.peg.1478.
- Retinol + Acyl-CoA <=> CoA + H+ + Retinyl ester in the cytosol_0. Acyl-CoA:retinol O-acyltransferase (EC 2.3.1.76), encoded by fig|511145.696.peg.1478.
- NAD + Retinol <=> NADH + H+ + Retinal in the cytosol_0. Retinol:NAD+ oxidoreductase (EC 1.1.1.1, 1.1.1.105), encoded by fig|511145.696.peg.2363 or fig|511145.696.peg.2627 or fig|511145.696.peg.125 or fig|511145.696.peg.3585 or fig|511145.696.peg.4089.
- H2O + NAD + Retinal <=> NADH + 2 H+ + Tretin M in the cytosol_0. retinal:NAD+ oxidoreductase (EC 1.2.1.36), encoded by fig|511145.696.peg.2466.
- Palmitoyl-CoA + 11-cis-Retinol <=> CoA + 11-cis-Retinyl palmitate in the cytosol_0. Palmitoyl-CoA:retinol O-acyltransferase (EC 2.3.1.76), encoded by fig|511145.696.peg.1478.
- H2O + NAD + 9-cis-Retinal <=> NADH + 2 H+ + 9-cis-Retinoic acid in the cytosol_0. retinal:NAD+ oxidoreductase (EC 1.2.1.36), encoded by fig|511145.696.peg.2466.